One subsystem of 28037.212 (emmamglass/ProbioticsAndWomensHealth), a genome-scale metabolic model of Streptococcus mitis: 45 reactions.
The model file names no subsystems; reactions are grouped by the subsystem or pathway that their identifiers have in BiGG, VMH, KEGG or MetaCyc, so a group may be only a fragment of its pathway.

- BIOT [extracellular] + H2O [extracellular] + ATP [cytosol] => ADP [cytosol] + Phosphate [cytosol] + H+ [cytosol] + BIOT [cytosol]. Biotin ABC transporter, no gene assigned.
- H+ [extracellular] + Sulfite [extracellular] <=> H+ [cytosol] + Sulfite [cytosol]. sulfate transport exchange via proton symport, no gene assigned.
- Oxaloacetate [extracellular] + 2 Na+ [extracellular] + H+ [extracellular] <=> 2 Na+ [cytosol] + CO2 [cytosol] + Pyruvate [cytosol]. Oxaloacetate Decarboxylase (na pump), no gene assigned.
- Oxaloacetate [extracellular] + H+ [extracellular] <=> Oxaloacetate [cytosol] + H+ [cytosol]. oxaloacetate transport, mitochondrial, no gene assigned.
- Mg [extracellular] + H2O [extracellular] + ATP [cytosol] => Mg [cytosol] + ADP [cytosol] + Phosphate [cytosol] + H+ [cytosol]. Mg2+-Importing Atpase (EC 3.6.3.2, 7.2.2.m), no gene assigned.
- Nicotinamide [extracellular] <=> Nicotinamide [cytosol]. Nicotinamide Transport, no gene assigned.
- 2 NADPH [cytosol] + O2 [cytosol] + 14 H+ [cytosol] => 2 H2O [extracellular] + 2 NADP [cytosol] + 12 H+ [extracellular]. Light_rxn_1, no gene assigned.
- D-mannose-6-phosphate [extracellular] + H+ [extracellular] <=> H+ [cytosol] + D-mannose-6-phosphate [cytosol]. MAN6P transport in/out via proton symport, no gene assigned.
- 2 Phosphate [extracellular] + D-mannose-6-phosphate [extracellular] <=> 2 Phosphate [cytosol] + D-mannose-6-phosphate [cytosol]. Mannose-6-phosphate transport via phosphate antiport (periplasm), no gene assigned.
- H2O [extracellular] + ATP [cytosol] + L-Tryptophan [extracellular] => ADP [cytosol] + Phosphate [cytosol] + L-Tryptophan [cytosol] + H+ [cytosol]. Nonpolar-Amino-Acid-Transporting Atpase (EC 3.6.3.22), no gene assigned.
- Riboflavin [extracellular] <=> Riboflavin [cytosol]. Riboflavin permease, no gene assigned.
- L-Glutamate [extracellular] + L-Proline [extracellular] <=> L-Glutamate [cytosol] + L-Proline [cytosol]. -, no gene assigned.
- 2 L-Histidine [extracellular] + 2 H+ [extracellular] <=> 2 L-Histidine [cytosol] + 2 H+ [cytosol]. Cotransport of L-histidine and H+, no gene assigned.
- H2O [extracellular] + ATP [cytosol] + L-Tyrosine [extracellular] => ADP [cytosol] + Phosphate [cytosol] + H+ [cytosol] + L-Tyrosine [cytosol]. ATP phosphohydrolase (polar-amino-acid-importing) (EC 3.6.3.21), no gene assigned.
- Tetrathionate [extracellular] + methymenaquinol 7 [extracellular] <=> methylmenaquinone 7 [cytosol] + 2 H2S2O3 [cytosol]. Tetrathionate Reductase, no gene assigned.
- Sulfite [extracellular] + 3 methymenaquinol 7 [extracellular] <=> 3 H2O [cytosol] + H2S [cytosol] + 3 methylmenaquinone 7 [cytosol]. Sulfite Reductase (methylmenaquinone), no gene assigned.
- 2 L-Leucine [extracellular] + 2 H+ [extracellular] <=> 2 H+ [cytosol] + 2 L-Leucine [cytosol]. Cotransport of L-leucine and H+, no gene assigned.
- 2 L-Phenylalanine [extracellular] + 2 H+ [extracellular] <=> 2 L-Phenylalanine [cytosol] + 2 H+ [cytosol]. Cotransport of L-phenylalanine and H+, no gene assigned.
- Ca2+ [extracellular] + H2O [extracellular] + ATP [cytosol] <=> Ca2+ [cytosol] + ADP [cytosol] + Phosphate [cytosol] + H+ [cytosol]. calcium efflux  via ABC system (EC 3.6.3.-, 3.6.3.8, 7.2.2.h), no gene assigned.
- Thiamin [extracellular] + H2O [extracellular] + ATP [cytosol] => ADP [cytosol] + Phosphate [cytosol] + H+ [cytosol] + Thiamin [cytosol]. Thiamine Transport Via Abc System (EC 7.6.2.p), no gene assigned.
- 3 Phosphate [extracellular] + 3 ADP [cytosol] + 14 H+ [extracellular] <=> 3 H2O [cytosol] + 3 ATP [cytosol] + 11 H+ [cytosol]. Light_rxn_2, no gene assigned.
- Folate [extracellular] <=> Folate [cytosol]. Folate Transport (Plastidial Membrane), no gene assigned.
- Co2+ [extracellular] + H2O [extracellular] + ATP [cytosol] <=> ADP [cytosol] + Phosphate [cytosol] + H+ [cytosol] + Co2+ [cytosol]. Rxnbwi-115367.Ce, no gene assigned.
- Citrulline [extracellular] <=> Citrulline [cytosol]. TRANS-RXN-227.cm, no gene assigned.
- 2 L-Methionine [extracellular] + 2 H+ [extracellular] <=> 2 L-Methionine [cytosol] + 2 H+ [cytosol]. Cotransport of L-methionine and H+, no gene assigned.
- Mn2+ [extracellular] + H2O [extracellular] + ATP [cytosol] <=> Mn2+ [cytosol] + ADP [cytosol] + Phosphate [cytosol] + H+ [cytosol]. Abc-Type Manganese Permease Complex (EC 3.6.3.35, 3.A.1.15.-, 7.2.2.c), no gene assigned.
- Pyridoxol [extracellular] <=> Pyridoxol [cytosol]. Vitamin B6 Transport (Plasma Membrane), no gene assigned.
- Thyminose [extracellular] + H2O [extracellular] + ATP [cytosol] => ADP [cytosol] + Phosphate [cytosol] + H+ [cytosol] + Thyminose [cytosol]. Monosaccharide-Transporting Atpase (EC 3.6.3.17), no gene assigned.
- 2 Cl- [extracellular] + H+ [extracellular] <=> H+ [cytosol] + 2 Cl- [cytosol]. Chloride/Proton Antiport, no gene assigned.
- 3 H+ [extracellular] + Fumarate [extracellular] <=> 3 H+ [cytosol] + Fumarate [cytosol]. Fumarate transport via proton symport (3 H) (periplasm), no gene assigned.
- 2 H+ [extracellular] + 2 L-Cysteine [extracellular] <=> 2 H+ [cytosol] + 2 L-Cysteine [cytosol]. Cotransport of L-cysteine and H+, no gene assigned.
- Adenosine [extracellular] <=> Adenosine [cytosol]. adenosine transport via diffusion (extracellular to periplasm), no gene assigned.
- L-Valine [extracellular] + H2O [extracellular] + ATP [cytosol] => ADP [cytosol] + Phosphate [cytosol] + H+ [cytosol] + L-Valine [cytosol]. Nonpolar-Amino-Acid-Transporting Atpase (EC 3.6.3.22), no gene assigned.
- Deoxycytidine [extracellular] <=> Deoxycytidine [cytosol]. deoxycytidine transport via diffusion (extracellular to periplasm), no gene assigned.
- L-Isoleucine [extracellular] + H2O [extracellular] + ATP [cytosol] => ADP [cytosol] + Phosphate [cytosol] + H+ [cytosol] + L-Isoleucine [cytosol]. Nonpolar-Amino-Acid-Transporting Atpase (EC 3.6.3.22), no gene assigned.
- 2 L-Alanine [extracellular] + 2 H+ [extracellular] <=> 2 L-Alanine [cytosol] + 2 H+ [cytosol]. Cotransport of L-alanine and H+, no gene assigned.
- L-Arginine [extracellular] + L-Glutamine [extracellular] <=> L-Arginine [cytosol] + L-Glutamine [cytosol]. sodium independent glutamine/arginine exchange, no gene assigned.
- N2 [extracellular] <=> N2 [cytosol]. Nitrogen exchange, diffusion, no gene assigned.
- L-Lysine [extracellular] + H2O [extracellular] + ATP [cytosol] => ADP [cytosol] + Phosphate [cytosol] + L-Lysine [cytosol] + H+ [cytosol]. Atp Phosphohydrolase (Polar-Amino-Acid-Importing) (EC 3.6.3.21), no gene assigned.
- 2 L-Serine [extracellular] + 2 H+ [extracellular] <=> 2 L-Serine [cytosol] + 2 H+ [cytosol]. Cotransport of L-serine and H+, no gene assigned.
- D-Glucose [extracellular] <=> D-Glucose [cytosol]. glucose transport via diffusion (extracellular to periplasm), no gene assigned.
- L-Asparagine [extracellular] <=> L-Asparagine [cytosol]. Trans-Rxnbwi-115362.Ce.Maizeexp.Asn_Asn, no gene assigned.
- L-Aspartate [extracellular] + Na+ [extracellular] <=> L-Aspartate [cytosol] + Na+ [cytosol]. Aspartate:Na+ symporter, no gene assigned.
- L-Threonine [extracellular] + H2O [extracellular] + ATP [cytosol] => ADP [cytosol] + Phosphate [cytosol] + H+ [cytosol] + L-Threonine [cytosol]. Atp Phosphohydrolase (Polar-Amino-Acid-Importing) (EC 3.6.3.21), no gene assigned.
- 2 Glycine [extracellular] + 2 H+ [extracellular] <=> 2 Glycine [cytosol] + 2 H+ [cytosol]. Cotransport of L-glycine and H+, no gene assigned.

Subsystem: Transport